One subsystem of The Consensus Genome-Scale Metabolic Model of Yeast (hongzhonglu/digital_cell_course), a genome-scale metabolic model of Saccharomyces cerevisiae S288C: 5 reactions and 1 gene.

reaction | equation | compartment | EC | gene rule | PMID
lignoceric acid transport, ER membrane-ER | lignoceric acid [endoplasmic reticulum membrane] <=> lignoceric acid [endoplasmic reticulum] | several | - | - | -
cerotic acid transport, ER membrane-ER | cerotic acid [endoplasmic reticulum membrane] <=> cerotic acid [endoplasmic reticulum] | several | - | - | -
ergosterol transport, ER-ER membrane | ergosterol [endoplasmic reticulum] <=> ergosterol [endoplasmic reticulum membrane] | several | - | - | -
phosphate transport, ER-ER membrane | phosphate [endoplasmic reticulum] => phosphate [endoplasmic reticulum membrane] | several | - | - | -
Probable ATP-dependent permease | cholesterol [endoplasmic reticulum] <=> cholesterol [endoplasmic reticulum membrane] | several | - | ADP1 | -

Subsystem: Transport [erm, er]